Cardiolipin Biosynthesis CL(a-13:0/a-15:0/i-14:0/a-15:0) (SMP0044112, PW045016)

Organism: Homo sapiens
Category: Disease

Steps
1. NADH + Dihydroxyacetone phosphate + Hydrogen Ion => NAD + Glycerol 3-phosphate; enzyme: Glycerol-3-phosphate dehydrogenase [NAD(+)], cytoplasmic (GPD1)
2. Anteisotridecanoyl-CoA + Glycerol 3-phosphate => Coenzyme A + LPA(a-13:0/0:0); enzyme: Glycerol-3-phosphate acyltransferase 1, mitochondrial (GPAM)
3. Anteisopentadecanoyl-CoA + LPA(a-13:0/0:0) => Coenzyme A + PA(a-13:0/a-15:0); enzyme: 1-acyl-sn-glycerol-3-phosphate acyltransferase epsilon (AGPAT5)
4. Cytidine triphosphate + PA(a-13:0/a-15:0) => CDP-DG(a-13:0/a-15:0) + Pyrophosphate; enzyme: Phosphatidate cytidylyltransferase 2 (CDS2); EC 2.7.7.41
5. CDP-DG(a-13:0/a-15:0) + Glycerol 3-phosphate => Cytidine monophosphate + PGP(a-13:0/a-15:0); enzyme: CDP-diacylglycerol--glycerol-3-phosphate 3-phosphatidyltransferase, mitochondrial (PGS1); EC 2.7.8.5
6. Water + PGP(a-13:0/a-15:0) => PG(a-13:0/a-15:0) + Phosphate; enzyme: Phosphatidylglycerophosphatase and protein-tyrosine phosphatase 1 (PTPMT1)
7. PG(a-13:0/a-15:0) + CDP-DG(i-14:0/a-15:0) => Cytidine monophosphate + CL(a-13:0/a-15:0/i-14:0/a-15:0); enzyme: Cardiolipin synthase (CRLS1)

Linked pathways
Glycolysis via Dihydroxyacetone phosphate

Proteins
Phosphatidate cytidylyltransferase 2 (CDS2, O95674); Cardiolipin synthase (CRLS1, Q9UJA2); CDP-diacylglycerol--glycerol-3-phosphate 3-phosphatidyltransferase, mitochondrial (PGS1, Q32NB8); Glycerol-3-phosphate acyltransferase 1, mitochondrial (GPAM, Q9HCL2); Glycerol-3-phosphate dehydrogenase [NAD(+)], cytoplasmic (GPD1, P21695); Phosphatidylglycerophosphatase and protein-tyrosine phosphatase 1 (PTPMT1, Q8WUK0); 1-acyl-sn-glycerol-3-phosphate acyltransferase epsilon (AGPAT5, Q9NUQ2)

Metabolites
Anteisopentadecanoyl-CoA; Anteisotridecanoyl-CoA; CDP-DG(a-13:0/a-15:0); CDP-DG(i-14:0/a-15:0); CL(a-13:0/a-15:0/i-14:0/a-15:0); Coenzyme A; Cytidine monophosphate; Cytidine triphosphate; Dihydroxyacetone phosphate; Glycerol 3-phosphate; Hydrogen Ion; LPA(a-13:0/0:0); NAD; NADH; PA(a-13:0/a-15:0); PG(a-13:0/a-15:0); PGP(a-13:0/a-15:0); Phosphate; Pyrophosphate; Water

Description
Cardiolipin (CL) is an important component of the inner mitochondrial membrane where it constitutes about 20% of the total lipid composition. It is essential for the optimal function of numerous enzymes that are involved in mitochondrial energy metabolism. (Wikipedia) Cardiolipin biosynthesis occurs mainly in the mitochondria, but there also exists an alternative synthesis route for CDP-diacylglycerol that takes place in the endoplasmic reticulum. This second route may supplement this pathway. All membrane-localized enzymes are coloured dark green in the image. First, dihydroxyacetone phosphate (or glycerone phosphate) from glycolysis is used by the cytosolic enzyme glycerol-3-phosphate dehydrogenase [NAD(+)] to synthesize sn-glycerol 3-phosphate. Second, the mitochondrial outer membrane enzyme glycerol-3-phosphate acyltransferase esterifies an acyl-group to the sn-1 position of sn-glycerol 3-phosphate to form 1-acyl-sn-glycerol 3-phosphate (lysophosphatidic acid or LPA). Third, the enzyme 1-acyl-sn-glycerol-3-phosphate acyltransferase converts LPA into phosphatidic acid (PA or 1,2-diacyl-sn-glycerol 3-phosphate) by esterifying an acyl-group to the sn-2 position of the glycerol backbone. PA is then transferred to the inner mitochondrial membrane to continue cardiolipin synthesis. Fourth, magnesium-dependent phosphatidate cytidylyltransferase catalyzes the conversion of PA into CDP-diacylglycerol. Fifth, CDP-diacylglycerol--glycerol-3-phosphate 3-phosphatidyltransferase synthesizes phosphatidylglycerophosphate (PGP). Sixth, phosphatidylglycerophosphatase and protein-tyrosine phosphatase dephosphorylates PGP to form phosphatidylglycerol (PG). Last, cardiolipin synthase catalyzes the synthesis of cardiolipin by transferring a phosphatidyl group from a second CDP-diacylglycerol to PG. It requires a divalent metal cation cofactor. Newly synthesized cardiolipins undergo remodeling, a process carried out by the enzyme tafazzin. A mutated tafazzin gene disrupts this post-synthetic remodeling and causes Barth syndrome (BTHS), an X-linked human disease (PMID: 16973164). BTHS patients seem to lack acyl specificity and consequently, many potential cardiolipin species can exist (PMID: 16226238).

References
PMID 16678169, PMID 21173190, PMID 22409430, PMID 18238778, PMID 16460752, PMID 24549054, PMID 7772607, PMID 14702039, PMID 17974005